A KEGG organism pathway
Organism: Escherichia coli O44:H18 042 (EAEC) (Prokaryotes > Bacteria > Enterobacteria > Escherichia)
Derived from the reference map by orthology, which does not show that the pathway is active here.

[Reaction sequence 1]
1) Acetyl-CoA + Oxaloacetate <=> Citrate. Citrate + CoA <=> Acetyl-CoA + H2O + Oxaloacetate (R00351, EC 2.3.3.1, 2.3.3.5). Catalysed by citrate synthase: gltA (EC042_0737); 2-methylcitrate synthase: prpC (EC042_0369).
2) Citrate <=> cis-Aconitate. Citrate <=> cis-Aconitate + H2O (R01325, EC 4.2.1.3). Catalysed by aconitate hydratase 2 / 2-methylisocitrate dehydratase: acnB (EC042_0117); aconitate hydratase A / 2-methylisocitrate dehydratase: acnA (EC042_1401).
3) cis-Aconitate <=> Isocitrate. Isocitrate <=> cis-Aconitate + H2O (R01900, EC 4.2.1.3). Catalysed by aconitate hydratase 2 / 2-methylisocitrate dehydratase: acnB; aconitate hydratase A / 2-methylisocitrate dehydratase: acnA.
4) Isocitrate => Glyoxylate. Isocitrate <=> Succinate + Glyoxylate (R00479, EC 4.1.3.1). Catalysed by isocitrate/methylisocitrate lyase: aceA (EC042_4377).
5) Acetyl-CoA + Glyoxylate <=> (S)-Malate. (S)-Malate + CoA <=> Acetyl-CoA + H2O + Glyoxylate (R00472, EC 2.3.3.9). Catalysed by malate synthase: glcB (EC042_3258), aceB (EC042_4376).
6) (S)-Malate <=> Oxaloacetate. (S)-Malate + NAD+ <=> Oxaloacetate + NADH + H+ (R00342, EC 1.1.1.37). Catalysed by malate dehydrogenase: mdh (EC042_3521).

[Further reactions]
- Acetyl-CoA => Acetoacetyl-CoA. 2 Acetyl-CoA <=> CoA + Acetoacetyl-CoA (R00238, EC 2.3.1.9). Catalysed by acetyl-CoA C-acetyltransferase: atoB (EC042_2465), EC042_3042.
- (R)-Methylmalonyl-CoA <=> Succinyl-CoA (R00833, EC 5.4.99.2). Catalysed by methylmalonyl-CoA mutase: sbm (EC042_3126).
- 2-Phosphoglycolate => Glycolate. 2-Phosphoglycolate + H2O <=> Glycolate + Orthophosphate (R01334, EC 3.1.3.18). Catalysed by phosphoglycolate phosphatase: gph (EC042_3646).
- Glycolate + Oxygen <=> Glyoxylate + Hydrogen peroxide (R00475, EC 1.1.3.15). Catalysed by glycolate dehydrogenase FAD-linked subunit: glcD (EC042_3262); glycolate dehydrogenase FAD-binding subunit: glcE (EC042_3261); glycolate dehydrogenase iron-sulfur subunit: glcF (EC042_3260).
- Hydrogen peroxide => Oxygen. 2 Hydrogen peroxide <=> Oxygen + 2 H2O (R00009, EC 1.11.1.6). Catalysed by catalase: katE (EC042_1897).
- Glycine => L-Serine. 5,10-Methylenetetrahydrofolate + Glycine + H2O <=> Tetrahydrofolate + L-Serine (R00945, EC 2.1.2.1). Catalysed by glycine hydroxymethyltransferase: glyA (EC042_2755).
- Hydroxypyruvate => D-Glycerate. D-Glycerate + NAD+ <=> Hydroxypyruvate + NADH + H+ (R01388, EC 1.1.1.81). Catalysed by glyoxylate/hydroxypyruvate/2-ketogluconate reductase: tkrA (EC042_3859); glyoxylate/hydroxypyruvate reductase: EC042_1098.
- Hydroxypyruvate => D-Glycerate. D-Glycerate + NADP+ <=> Hydroxypyruvate + NADPH + H+ (R01392, EC 1.1.1.79, 1.1.1.81). Catalysed by glyoxylate/hydroxypyruvate/2-ketogluconate reductase: tkrA; glyoxylate/hydroxypyruvate reductase: EC042_1098.
- Glycine => Ammonia. Glycine + Tetrahydrofolate + NAD+ <=> 5,10-Methylenetetrahydrofolate + Ammonia + CO2 + NADH + H+ (R01221, EC 1.4.1.27). Catalysed by glycine cleavage system P protein (glycine dehydrogenase): gcvP (EC042_3114); dihydrolipoyl dehydrogenase: lpdA (EC042_0115); glycine cleavage system T protein (aminomethyltransferase): gcvT (EC042_3116); glycine cleavage system H protein: gcvH (EC042_3115).
- L-Glutamate => L-threo-3-Methylaspartate. L-threo-3-Methylaspartate <=> L-Glutamate (R00262, EC 5.4.99.1). Catalysed by methylaspartate mutase sigma subunit: mamA (EC042_0756); methylaspartate mutase epsilon subunit: mutE (EC042_0754).
- L-threo-3-Methylaspartate => Mesaconate. L-threo-3-Methylaspartate <=> Mesaconate + Ammonia (R03696, EC 4.3.1.2). Catalysed by methylaspartate ammonia-lyase: EC042_0753.
- Glyoxylate => 2-Hydroxy-3-oxopropanoate. 2 Glyoxylate <=> 2-Hydroxy-3-oxopropanoate + CO2 (R00013, EC 4.1.1.47). Catalysed by tartronate-semialdehyde synthase: gcl (EC042_0551).
- Formate <=> CO2. Formate + NAD+ <=> H+ + CO2 + NADH (R00519, EC 1.17.1.9). Catalysed by formate dehydrogenase major subunit: fdoG (EC042_4268); formate dehydrogenase iron-sulfur subunit: fdoH (EC042_4267); formate dehydrogenase subunit gamma: fdoI (EC042_4266).
- Formyl-CoA => Oxalyl-CoA + Formate. Formyl-CoA + Oxalate <=> Formate + Oxalyl-CoA (R07290, EC 2.8.3.16). Catalysed by formyl-CoA transferase: EC042_2594.
- Glycolaldehyde <=> Glycolate. Glycolaldehyde + NAD+ + H2O <=> Glycolate + NADH + H+ (R01333, EC 1.2.1.21). Catalysed by lactaldehyde dehydrogenase / glycolaldehyde dehydrogenase: aldA (EC042_1546).
- Glycolate <=> Glyoxylate. Glycolate + NADP+ <=> Glyoxylate + NADPH + H+ (R00465, EC 1.1.1.79). Catalysed by glyoxylate/hydroxypyruvate/2-ketogluconate reductase: tkrA; glyoxylate/hydroxypyruvate reductase: EC042_1098.
- Glycolate => Glyoxylate. Glycolate + Acceptor <=> Glyoxylate + Reduced acceptor (R00476, EC 1.1.99.14). Catalysed by glycolate dehydrogenase FAD-linked subunit: glcD; glycolate dehydrogenase FAD-binding subunit: glcE; glycolate dehydrogenase iron-sulfur subunit: glcF.
- L-Glutamate => L-Glutamine. ATP + L-Glutamate + Ammonia <=> ADP + Orthophosphate + L-Glutamine (R00253, EC 6.3.1.2). Catalysed by glutamine synthetase: glnA (EC042_4243).
- Hydroxypyruvate <=> 2-Hydroxy-3-oxopropanoate (R01394, EC 5.3.1.22). Catalysed by hydroxypyruvate isomerase: hyi (EC042_0552).
- D-Glycerate <=> 2-Hydroxy-3-oxopropanoate. D-Glycerate + NAD+ <=> 2-Hydroxy-3-oxopropanoate + NADH + H+ (R01745, EC 1.1.1.60). Catalysed by 2-hydroxy-3-oxopropionate reductase: glxR (EC042_0553), garR (EC042_3415).
- D-Glycerate <=> 2-Hydroxy-3-oxopropanoate. D-Glycerate + NADP+ <=> 2-Hydroxy-3-oxopropanoate + NADPH + H+ (R01747, EC 1.1.1.60). Catalysed by 2-hydroxy-3-oxopropionate reductase: glxR, garR.
- D-Glycerate => 2-Phospho-D-glycerate. D-Glycerate + ATP <=> 2-Phospho-D-glycerate + ADP (R08572, EC 2.7.1.165). Catalysed by glycerate 2-kinase: glxK (EC042_0557), garK (EC042_3414).
- Acetate => Acetyl-CoA. ATP + Acetate + CoA <=> AMP + Diphosphate + Acetyl-CoA (R00235, EC 6.2.1.1). Catalysed by acetyl-CoA synthetase: acs (EC042_4440).
- (R,R)-Tartaric acid <=> Oxaloacetate. (R,R)-Tartaric acid <=> Oxaloacetate + H2O (R00339, EC 4.2.1.32). Catalysed by L(+)-tartrate dehydratase alpha subunit: ttdA (EC042_3355); L(+)-tartrate dehydratase beta subunit: ttdB (EC042_3356).
- 4-Hydroxy-2-oxoglutarate <=> Pyruvate + Glyoxylate (R00470, EC 4.1.3.42). Catalysed by 2-dehydro-3-deoxyphosphogluconate aldolase / (4S)-4-hydroxy-2-oxoglutarate aldolase: eda (EC042_2017).
- N-Formylderivatives => Formate. 10-Formyltetrahydrofolate + H2O <=> Formate + Tetrahydrofolate (R00944, EC 3.5.1.10). Catalysed by formyltetrahydrofolate deformylase: purU (EC042_1288).
- Ethylene glycol <=> Glycolaldehyde. Ethylene glycol + NAD+ <=> Glycolaldehyde + NADH + H+ (R01781, EC 1.1.1.77). Catalysed by lactaldehyde reductase: fucO (EC042_2997).
- meso-Tartaric acid <=> 2-Hydroxy-3-oxosuccinate. meso-Tartaric acid + NAD+ <=> 2-Hydroxy-3-oxosuccinate + NADH + H+ (R02545, EC 1.1.1.93). Catalysed by tartrate dehydrogenase/decarboxylase / D-malate dehydrogenase: EC042_1965.
- (R,R)-Tartaric acid <=> 2-Hydroxy-3-oxosuccinate. (R,R)-Tartaric acid + NAD+ <=> 2-Hydroxy-3-oxosuccinate + NADH + H+ (R06180, EC 1.1.1.93). Catalysed by tartrate dehydrogenase/decarboxylase / D-malate dehydrogenase: EC042_1965.

[Compounds on the reference map, across all species]
Oxygen; CO2; Ammonia; Pyruvate; Acetyl-CoA; L-Glutamate; 2-Oxoglutarate; Hydrogen peroxide; Acetate; Oxaloacetate; Glycine; Succinate; Glyoxylate; L-Aspartate; Formate; L-Glutamine; L-Serine; Succinyl-CoA; Propanoyl-CoA; Glycerone phosphate; Butanoyl-CoA; (S)-Malate; Citrate; Glycolate; Hydroxypyruvate; 3-Phospho-D-glycerate; Oxalate; D-Glycerate; Glycolaldehyde; Isocitrate; Oxalyl-CoA; Acetoacetyl-CoA; cis-Aconitate; meso-Tartaric acid; 2-Phospho-D-glycerate; (S)-Methylmalonyl-CoA; Formyl-CoA; Crotonoyl-CoA; Pentanoyl-CoA; (R,R)-Tartaric acid; Dihydroxyfumarate; 2-Phosphoglycolate; 4-Hydroxy-2-oxoglutarate; 2-Hydroxy-3-oxopropanoate; D-Ribulose 1,5-bisphosphate; (R)-Methylmalonyl-CoA; Ethylene glycol; Mesaconate; 3-Ethylmalate; 3-Oxalomalate; 3-Propylmalate; Formyl phosphate; 2-Hydroxy-3-oxoadipate; 2-Hydroxy-3-oxosuccinate; trans-2,3-Epoxysuccinate; (R)-3-Hydroxybutanoyl-CoA; L-threo-3-Methylaspartate; L-Malyl-CoA; Iminoaspartate; L-erythro-3-Methylmalyl-CoA; 2-Methylfumaryl-CoA; N-Formylderivatives; (2S)-Ethylmalonyl-CoA; (2S)-Methylsuccinyl-CoA; D-erythro-3-Hydroxyaspartate; (2R)-Ethylmalonyl-CoA; D-Ribulose 1-phosphate

This pathway is Glyoxylate and dicarboxylate metabolism - Escherichia coli O44:H18 042 (EAEC).
KEGG pathway elo00630
Class: Metabolism > Carbohydrate metabolism

[Modules complete in this genome]
- Glyoxylate cycle (M00012)
- Glycine cleavage system (M00621)

[Related pathways]
- Glycolysis / Gluconeogenesis; Citrate cycle (TCA cycle); Pentose phosphate pathway; Ascorbate and aldarate metabolism; Fatty acid degradation; Purine metabolism; Alanine, aspartate and glutamate metabolism; Glycine, serine and threonine metabolism; Cysteine and methionine metabolism; Pyruvate metabolism; Carbon fixation by Calvin cycle; Vitamin B6 metabolism; Nitrogen metabolism
